# De Novo Triacylglycerol Biosynthesis TG(18:0/18:2(9Z,12Z)/18:4(6Z,9Z,12Z,15Z)) (SMP0065869, PW066879)

Organism: Mus musculus
Category: Metabolite Pathway / Metabolic
Propagated by homology from SMP0018595

## Summary
A triglyceride (TG, triacylglycerol, TAG, or triacylglyceride) is an ester derived from glycerol and three fatty acids. Triglycerides are the main constituents of body fat in humans and other animals, as well as vegetable fat. They are also present in the blood to enable the bidirectional transference of adipose fat and blood glucose from the liver, and are a major component of human skin oils (Wikipedia). De novo biosynthesis of triglycerides is also known as the phosphatidic acid pathway, and it is mainly associated with the liver and adipose tissue. All membrane-localized enzymes are coloured dark green in the image. First, dihydroxyacetone phosphate (or glycerone phosphate) from glycolysis is used by the cytosolic enzyme glycerol-3-phosphate dehydrogenase [NAD(+)] to synthesize sn-glycerol 3-phosphate. Second, the mitochondrial outer membrane enzyme glycerol-3-phosphate acyltransferase esterifies an acyl-group to the sn-1 position of sn-glycerol 3-phosphate to form 1-acyl-sn-glycerol 3-phosphate (lysophosphatidic acid or LPA). The next three steps are localized to the endoplasmic reticulum membrane. The enzyme 1-acyl-sn-glycerol-3-phosphate acyltransferase converts LPA into phosphatidic acid (1,2-diacyl-sn-glycerol 3-phosphate) by esterifying an acyl-group to the sn-2 position of the glycerol backbone. Next, magnesium-dependent phosphatidate phosphatase catalyzes the conversion of phosphatidic acid into diacylglycerol. Last, the enzyme diacylglycerol O-acyltransferase synthesizes triacylglycerol from diacylglycerol and a fatty acyl-CoA.

## Steps
1. NADH + Dihydroxyacetone phosphate + Hydrogen Ion => NAD + Glycerol 3-phosphate; catalyst: Glycerol-3-phosphate dehydrogenase [NAD(+)], cytoplasmic (Gpd1)
2. Stearoyl-CoA + Glycerol 3-phosphate => Coenzyme A + LPA(18:0/0:0); catalyst: Glycerol-3-phosphate acyltransferase 1, mitochondrial (Gpam)
3. Transport: LPA(18:0/0:0) [Mitochondrial Outer Membrane] => LPA(18:0/0:0) [Endoplasmic Reticulum Membrane]
4. Linoleoyl-CoA + LPA(18:0/0:0) => Coenzyme A + PA(18:0/18:2(9Z,12Z)); catalyst: 1-acyl-sn-glycerol-3-phosphate acyltransferase beta (Agpat2)
5. Water + PA(18:0/18:2(9Z,12Z)) => DG(18:0/18:2(9Z,12Z)/0:0) + Phosphate; catalyst: Phosphatidate phosphatase LPIN1 (Lpin1)
6. DG(18:0/18:2(9Z,12Z)/0:0) + Stearidonoyl-CoA => Coenzyme A + TG(18:0/18:2(9Z,12Z)/18:4(6Z,9Z,12Z,15Z)); catalyst: Diacylglycerol O-acyltransferase 1 (Dgat1)

## Linked pathways
Glycolysis via Dihydroxyacetone phosphate

## Proteins
Diacylglycerol O-acyltransferase 1 (Dgat1, Q9Z2A7); Glycerol-3-phosphate acyltransferase 1, mitochondrial (Gpam, Q61586); Phosphatidate phosphatase LPIN1 (Lpin1, Q91ZP3); 1-acyl-sn-glycerol-3-phosphate acyltransferase beta (Agpat2, Q8K3K7); Glycerol-3-phosphate dehydrogenase [NAD(+)], cytoplasmic (Gpd1, P13707)

## Metabolites
Coenzyme A; DG(18:0/18:2(9Z,12Z)/0:0); Dihydroxyacetone phosphate; Glycerol 3-phosphate; Hydrogen Ion; LPA(18:0/0:0); Linoleoyl-CoA; NAD; NADH; PA(18:0/18:2(9Z,12Z)); Phosphate; Stearidonoyl-CoA; Stearoyl-CoA; TG(18:0/18:2(9Z,12Z)/18:4(6Z,9Z,12Z,15Z)); Water

## References
PMID 8944226, PMID 3027100, PMID 3755721, PMID 3015943, PMID 11792863, PMID 11138012, PMID 16141072